A KEGG organism pathway
Organism: Buttiauxella selenatireducens (Prokaryotes > Bacteria > Enterobacteria > Buttiauxella)
The steps and any description are KEGG's general ones. This genome's genes are matched to them by orthology.
Only part of this genome's gene assignments is listed here. (part 3 of 3)

[Further reactions]
* L-Glutamate 5-semialdehyde <=> L-Glutamyl 5-phosphate. L-Glutamate 5-semialdehyde + Orthophosphate + NADP+ <=> L-Glutamyl 5-phosphate + NADPH + H+ (R03313, EC 1.2.1.41). Catalysed by glutamate-5-semialdehyde dehydrogenase: proA (RHD99_19330).
* N-Acetyl-L-glutamate 5-semialdehyde <=> N-Acetyl-L-glutamate 5-phosphate. N-Acetyl-L-glutamate 5-semialdehyde + Orthophosphate + NADP+ <=> N-Acetyl-L-glutamate 5-phosphate + NADPH + H+ (R03443, EC 1.2.1.38). Catalysed by N-acetyl-gamma-glutamyl-phosphate reductase: argC (RHD99_23170).
* N-Methylputrescine <=> 1-Methylpyrrolinium. N-Methylputrescine + Oxygen + H+ <=> 1-Methylpyrrolinium + Hydrogen peroxide + Ammonia (R04027, EC 1.4.3.21). Catalysed by primary-amine oxidase: tynA.
* sn-Glycerol 3-phosphate <=> Glycerone phosphate. sn-Glycerol 3-phosphate + NAD+ <=> Glycerone phosphate + NADH + H+ (R00842, EC 1.1.1.94). Catalysed by glycerol-3-phosphate dehydrogenase (NAD(P)+): gpsA (RHD99_23380).
* sn-Glycerol 3-phosphate <=> Glycerone phosphate. sn-Glycerol 3-phosphate + NADP+ <=> Glycerone phosphate + NADPH + H+ (R00844, EC 1.1.1.94). Catalysed by glycerol-3-phosphate dehydrogenase (NAD(P)+): gpsA.
* sn-Glycerol 3-phosphate <=> Glycerone phosphate. sn-Glycerol 3-phosphate + FAD <=> Glycerone phosphate + FADH2 (R00848, EC 1.1.5.3). Catalysed by glycerol-3-phosphate dehydrogenase: glpD (RHD99_01440), glpA (RHD99_17425); glycerol-3-phosphate dehydrogenase subunit B: glpB (RHD99_17430).
* sn-Glycerol 3-phosphate <=> 1-Acyl-sn-glycerol 3-phosphate. sn-Glycerol 3-phosphate + Acyl-CoA <=> 1-Acyl-sn-glycerol 3-phosphate + CoA (R00851, EC 2.3.1.15). Catalysed by glycerol-3-phosphate O-acyltransferase: plsB (RHD99_22280).
* sn-Glycerol 3-phosphate <=> 1-Acyl-sn-glycerol 3-phosphate. Acyl phosphate + sn-Glycerol 3-phosphate <=> 1-Acyl-sn-glycerol 3-phosphate + Orthophosphate (R12241, EC 2.3.1.275). Catalysed by acyl phosphate:glycerol-3-phosphate acyltransferase: plsY (RHD99_20515).
* D-Ribulose 5-phosphate <=> D-Xylulose 5-phosphate (R01529, EC 5.1.3.1). Catalysed by ribulose-phosphate 3-epimerase: rpe (RHD99_01590).
* 2-Polyprenyl-6-methoxyphenol <=> 2-Polyprenyl-6-methoxy-1,4-benzoquinone. 2-Polyprenyl-6-methoxyphenol + Oxygen <=> 2-Polyprenyl-6-methoxy-1,4-benzoquinone + H2O (R08773, EC 1.14.13.-). Catalysed by 2-octaprenyl-6-methoxyphenol hydroxylase: ubiH.
* 2-Polyprenyl-6-methoxy-1,4-benzoquinone <=> 2-Polyprenyl-3-methyl-6-methoxy-1,4-benzoquinone. 2-Polyprenyl-6-methoxy-1,4-benzoquinone + S-Adenosyl-L-methionine <=> 2-Polyprenyl-3-methyl-6-methoxy-1,4-benzoquinone + S-Adenosyl-L-homocysteine (R08774). Catalysed by demethylmenaquinone methyltransferase / 2-methoxy-6-polyprenyl-1,4-benzoquinol methylase: ubiE.
* 2-Polyprenyl-3-methyl-6-methoxy-1,4-benzoquinone <=> 2-Polyprenyl-3-methyl-5-hydroxy-6-methoxy-1,4-benzoquinone. 2-Polyprenyl-3-methyl-6-methoxy-1,4-benzoquinone + Reduced acceptor + Oxygen <=> 2-Polyprenyl-3-methyl-5-hydroxy-6-methoxy-1,4-benzoquinone + Acceptor + H2O (R08775, EC 1.14.13.-). Catalysed by 3-demethoxyubiquinol 3-hydroxylase: ubiF.
* D-Fructose 6-phosphate <=> D-Fructose 1,6-bisphosphate. ATP + D-Fructose 6-phosphate <=> ADP + D-Fructose 1,6-bisphosphate (R00756, EC 2.7.1.11). Catalysed by 6-phosphofructokinase 2: pfkB (RHD99_14380).
* D-Fructose 1,6-bisphosphate <=> Glycerone phosphate + D-Glyceraldehyde 3-phosphate (R01068, EC 4.1.2.13). Catalysed by fructose-bisphosphate aldolase, class II: RHD99_22070; fructose-bisphosphate aldolase, class I: fbaB (RHD99_07845).
* D-Glyceraldehyde 3-phosphate <=> Glycerone phosphate (R01015, EC 5.3.1.1). Catalysed by triosephosphate isomerase (TIM): tpiA (RHD99_23330).
* D-Glyceraldehyde 3-phosphate <=> 3-Phospho-D-glyceroyl phosphate. D-Glyceraldehyde 3-phosphate + Orthophosphate + NAD+ <=> 3-Phospho-D-glyceroyl phosphate + NADH + H+ (R01061, EC 1.2.1.12). Catalysed by glyceraldehyde 3-phosphate dehydrogenase (phosphorylating): gap (RHD99_03165), gap (RHD99_11335), gapA (RHD99_14575).
* D-Glyceraldehyde 3-phosphate + D-Fructose 6-phosphate <=> D-Erythrose 4-phosphate + D-Xylulose 5-phosphate. D-Fructose 6-phosphate + D-Glyceraldehyde 3-phosphate <=> D-Erythrose 4-phosphate + D-Xylulose 5-phosphate (R01067, EC 2.2.1.1). Catalysed by transketolase: tkt (RHD99_03570), tkt (RHD99_06095).
* D-Glyceraldehyde 3-phosphate + Sedoheptulose 7-phosphate <=> D-Xylulose 5-phosphate + D-Ribose 5-phosphate. Sedoheptulose 7-phosphate + D-Glyceraldehyde 3-phosphate <=> D-Ribose 5-phosphate + D-Xylulose 5-phosphate (R01641, EC 2.2.1.1). Catalysed by transketolase: tkt.
* D-Ribose 5-phosphate <=> 5-Phospho-alpha-D-ribose 1-diphosphate. ATP + D-Ribose 5-phosphate <=> AMP + 5-Phospho-alpha-D-ribose 1-diphosphate (R01049, EC 2.7.6.1). Catalysed by ribose-phosphate pyrophosphokinase: prs (RHD99_13225).
* D-Ribose 5-phosphate <=> D-Ribulose 5-phosphate (R01056, EC 5.3.1.6). Catalysed by ribose 5-phosphate isomerase A: rpiA (RHD99_03675).
* D-Glyceraldehyde 3-phosphate + Sedoheptulose 7-phosphate <=> D-Erythrose 4-phosphate + D-Fructose 6-phosphate. Sedoheptulose 7-phosphate + D-Glyceraldehyde 3-phosphate <=> D-Erythrose 4-phosphate + D-Fructose 6-phosphate (R08575, EC 2.2.1.2). Catalysed by transaldolase: tal (RHD99_03190), tal (RHD99_06100).
* D-Fructose 6-phosphate <=> D-Fructose 1,6-bisphosphate. D-Fructose 1,6-bisphosphate + H2O <=> D-Fructose 6-phosphate + Orthophosphate (R00762, EC 3.1.3.11). Catalysed by fructose-1,6-bisphosphatase II: glpX (RHD99_03600), glpX (RHD99_23310); fructose-1,6-bisphosphatase I: fbp (RHD99_21140).
* 2-Oxoadipate <=> Glutaryl-CoA. 2-Oxoadipate + CoA + NAD+ <=> Glutaryl-CoA + CO2 + NADH + H+ (R01933, EC 1.2.1.-). Catalysed by dihydrolipoyl dehydrogenase: lpdA; 2-oxoglutarate dehydrogenase E2 component (dihydrolipoamide succinyltransferase): odhB.
* Indole <=> L-Tryptophan. L-Serine + Indole <=> L-Tryptophan + H2O (R00674, EC 4.2.1.20). Catalysed by tryptophan synthase alpha chain: trpA.
* Urea-1-carboxylate <=> CO2. Urea-1-carboxylate + H2O <=> 2 CO2 + 2 Ammonia (R00005, EC 3.5.1.54). Catalysed by allophanate hydrolase: atzF (RHD99_12095).
* L-Arginine <=> Agmatine. L-Arginine <=> Agmatine + CO2 (R00566, EC 4.1.1.19). Catalysed by arginine decarboxylase: speA (RHD99_03555).
* Agmatine <=> Putrescine. Agmatine + H2O <=> Putrescine + Urea (R01157, EC 3.5.3.11). Catalysed by agmatinase: speB (RHD99_03560), speB (RHD99_20645).
* Propanoyl-CoA <=> (S)-Methylmalonyl-CoA. ATP + Propanoyl-CoA + HCO3- <=> ADP + Orthophosphate + (S)-Methylmalonyl-CoA (R01859, EC 6.4.1.3). Catalysed by acetyl-CoA/propionyl-CoA/long-chain acyl-CoA carboxylase, biotin carboxylase, biotin carboxyl carrier protein: RHD99_04765.
* Prephenate <=> 3-(4-Hydroxyphenyl)pyruvate. Prephenate + NAD+ <=> 3-(4-Hydroxyphenyl)pyruvate + CO2 + NADH + H+ (R01728, EC 1.3.1.12). Catalysed by chorismate mutase / prephenate dehydrogenase: tyrA.
* Isocitrate <=> Oxalosuccinate. Isocitrate + NADP+ <=> Oxalosuccinate + NADPH + H+ (R01899, EC 1.1.1.42). Catalysed by isocitrate dehydrogenase: icd (RHD99_15070).
* Oxalosuccinate <=> 2-Oxoglutarate. Oxalosuccinate <=> 2-Oxoglutarate + CO2 (R00268, EC 1.1.1.42). Catalysed by isocitrate dehydrogenase: icd.
* (S)-Malate <=> Fumarate. (S)-Malate <=> Fumarate + H2O (R01082, EC 4.2.1.2). Catalysed by fumarate hydratase D: fumD (RHD99_09805); fumarate hydratase, class II: fumC (RHD99_12755).
* D-Glucose 1-phosphate <=> alpha-D-Glucose 6-phosphate (R00959, EC 5.4.2.2). Catalysed by phosphoglucomutase: pgm (RHD99_17550).
* alpha-D-Glucose 6-phosphate <=> beta-D-Glucose 6-phosphate (R02739, EC 5.3.1.9). Catalysed by glucose-6-phosphate isomerase: pgi (RHD99_22350).
* beta-D-Glucose 6-phosphate <=> D-Glucono-1,5-lactone 6-phosphate. beta-D-Glucose 6-phosphate + NADP+ <=> D-Glucono-1,5-lactone 6-phosphate + NADPH + H+ (R02736, EC 1.1.1.363, 1.1.1.49). Catalysed by glucose-6-phosphate 1-dehydrogenase: zwf (RHD99_09900).
* 6-Phospho-D-gluconate <=> D-Ribulose 5-phosphate. 6-Phospho-D-gluconate + NADP+ <=> D-Ribulose 5-phosphate + CO2 + NADPH + H+ (R01528, EC 1.1.1.44). Catalysed by 6-phosphogluconate dehydrogenase: gndA (RHD99_08095).
* 6-Phospho-D-gluconate <=> D-Ribulose 5-phosphate. 6-Phospho-D-gluconate + NAD+ <=> D-Ribulose 5-phosphate + CO2 + NADH + H+ (R10221, EC 1.1.1.343). Catalysed by 6-phosphogluconate dehydrogenase: gndA.
* beta-D-Glucose 6-phosphate <=> D-Glucono-1,5-lactone 6-phosphate. beta-D-Glucose 6-phosphate + NAD+ <=> D-Glucono-1,5-lactone 6-phosphate + NADH + H+ (R10907, EC 1.1.1.363). Catalysed by glucose-6-phosphate 1-dehydrogenase: zwf.
* alpha-D-Glucose 6-phosphate <=> beta-D-Fructose 6-phosphate (R02740, EC 5.3.1.9). Catalysed by glucose-6-phosphate isomerase: pgi.
* alpha-D-Glucose 6-phosphate <=> D-Fructose 6-phosphate (R13199, EC 5.3.1.9). Catalysed by glucose-6-phosphate isomerase: pgi.
* D-Glucose 1-phosphate <=> D-Glucose 6-phosphate (R08639, EC 5.4.2.2). Catalysed by phosphoglucomutase: pgm.
* D-Glucose 6-phosphate <=> D-Glucose. ATP + D-Glucose <=> ADP + D-Glucose 6-phosphate (R00299, EC 2.7.1.2). Catalysed by glucokinase: glk (RHD99_06310).
* D-Gluconic acid <=> 6-Phospho-D-gluconate. ATP + D-Gluconic acid <=> ADP + 6-Phospho-D-gluconate (R01737, EC 2.7.1.12). Catalysed by gluconokinase: gntK (RHD99_00720).
* D-Glucose 6-phosphate <=> D-Fructose 6-phosphate (R00771, EC 5.3.1.9). Catalysed by glucose-6-phosphate isomerase: pgi.
* 1D-myo-Inositol 3-phosphate <=> myo-Inositol. 1D-myo-Inositol 3-phosphate + H2O <=> myo-Inositol + Orthophosphate (R01187, EC 3.1.3.25). Catalysed by myo-inositol-1(or 4)-monophosphatase: suhB (RHD99_05740).
* myo-Inositol <=> 2,4,6/3,5-Pentahydroxycyclohexanone. myo-Inositol + NAD+ <=> 2,4,6/3,5-Pentahydroxycyclohexanone + NADH + H+ (R01183, EC 1.1.1.18). Catalysed by myo-inositol 2-dehydrogenase / D-chiro-inositol 1-dehydrogenase: iolG (RHD99_16135).
* Starch <=> D-Glucose 1-phosphate. Starch + Orthophosphate <=> Amylose + D-Glucose 1-phosphate (R02111, EC 2.4.1.1). Catalysed by glycogen phosphorylase: glgP (RHD99_01420), malP (RHD99_01450); 4-alpha-glucanotransferase: malQ (RHD99_01455).
* Starch <=> Maltose + Dextrin. Starch <=> Dextrin + Maltose (R02112, EC 3.2.1.1). Catalysed by alpha-amylase: RHD99_00765.
* Maltodextrin <=> Maltose. Maltodextrin + H2O <=> Maltose (R11262, EC 3.2.1.1). Catalysed by alpha-amylase: RHD99_00765.
* alpha,alpha-Trehalose <=> D-Glucose. alpha,alpha-Trehalose + H2O <=> 2 D-Glucose (R00010, EC 3.2.1.28). Catalysed by alpha,alpha-trehalase: treA (RHD99_10360).
* L-Homoserine <=> O-Succinyl-L-homoserine. Succinyl-CoA + L-Homoserine <=> CoA + O-Succinyl-L-homoserine (R01777, EC 2.3.1.46). Catalysed by homoserine O-succinyltransferase/O-acetyltransferase: metA (RHD99_22430).
* O-Succinyl-L-homoserine <=> Succinate + L-Cystathionine. O-Succinyl-L-homoserine + L-Cysteine <=> L-Cystathionine + Succinate (R03260, EC 2.5.1.48). Catalysed by cystathionine gamma-synthase: metB (RHD99_23245).
* Succinate <=> Succinyl-CoA. ATP + Succinate + CoA <=> ADP + Orthophosphate + Succinyl-CoA (R00405, EC 6.2.1.5). Catalysed by succinyl-CoA synthetase alpha subunit: sucD (RHD99_07035); succinyl-CoA synthetase beta subunit: sucC (RHD99_07030).
* Succinate <=> Fumarate. Quinone + Succinate <=> Hydroquinone + Fumarate (R02164, EC 1.3.5.1). Catalysed by succinate dehydrogenase flavoprotein subunit: sdhA (RHD99_07010); succinate dehydrogenase cytochrome b subunit: sdhC (RHD99_07000); succinate dehydrogenase membrane anchor subunit: sdhD (RHD99_07005); succinate dehydrogenase flavoprotein subunit: frdA (RHD99_21525); succinate dehydrogenase iron-sulfur subunit: RHD99_21530; succinate dehydrogenase subunit C: frdC (RHD99_21535); succinate dehydrogenase subunit D: frdD (RHD99_21540).
* L-Threonine <=> Glycine. L-Threonine <=> Glycine + Acetaldehyde (R00751, EC 4.1.2.48). Catalysed by threonine aldolase: ltaE (RHD99_16680).
* L-Threonine <=> 2-Oxobutanoate. L-Threonine <=> 2-Oxobutanoate + Ammonia (R00996, EC 4.3.1.19). Catalysed by threonine dehydratase: tdcB, ilvA.
* Fe-coproporphyrin III <=> Coproporphyrin III. Fe-coproporphyrin III + 2 H+ <=> Coproporphyrin III + Fe2+ (R11329, EC 4.99.1.9). Catalysed by protoporphyrin/coproporphyrin ferrochelatase: hemH.
* Aminofructose 6-phosphate <=> Iminoerythrose 4-phosphate. Aminofructose 6-phosphate + D-Ribose 5-phosphate <=> Iminoerythrose 4-phosphate + Sedoheptulose 7-phosphate (R06590, EC 2.2.1.1). Catalysed by transketolase: tkt.
* Cadaverine <=> 5-Aminopentanal. Cadaverine + H2O + Oxygen <=> 5-Aminopentanal + Ammonia + Hydrogen peroxide (R06740, EC 1.4.3.21). Catalysed by primary-amine oxidase: tynA.
* AMP <=> ADP. ATP + AMP <=> 2 ADP (R00127, EC 2.7.4.3). Catalysed by adenylate kinase: adk (RHD99_18630).
* IMP <=> 1-(5'-Phosphoribosyl)-5-formamido-4-imidazolecarboxamide. IMP + H2O <=> 1-(5'-Phosphoribosyl)-5-formamido-4-imidazolecarboxamide (R01127, EC 3.5.4.10). Catalysed by phosphoribosylaminoimidazolecarboxamide formyltransferase / IMP cyclohydrolase: purH (RHD99_22450).
* IMP <=> Xanthosine 5'-phosphate. IMP + NAD+ + H2O <=> Xanthosine 5'-phosphate + NADH + H+ (R01130, EC 1.1.1.205). Catalysed by IMP dehydrogenase: guaB (RHD99_05880).
* Xanthosine 5'-phosphate <=> Xanthine. Xanthosine 5'-phosphate + Diphosphate <=> Xanthine + 5-Phospho-alpha-D-ribose 1-diphosphate (R02142, EC 2.4.2.22, 2.4.2.8). Catalysed by hypoxanthine phosphoribosyltransferase: hpt (RHD99_19900); xanthine phosphoribosyltransferase: gpt (RHD99_19355).
* Xanthosine 5'-phosphate <=> Xanthosine. Xanthosine 5'-phosphate + H2O <=> Xanthosine + Orthophosphate (R02719, EC 3.1.3.5). Catalysed by 5'/3'-nucleotidase: surE (RHD99_04520), surE (RHD99_17105); 5'-nucleotidase / UDP-sugar diphosphatase: ushA (RHD99_18605).
* Xanthosine <=> Xanthine. Xanthosine + Orthophosphate <=> Xanthine + alpha-D-Ribose 1-phosphate (R02297, EC 2.4.2.1). Catalysed by purine-nucleoside phosphorylase: xapA (RHD99_16790); purine-nucleoside phosphorylase: deoD (RHD99_03045); purine/pyrimidine-nucleoside phosphorylase: ppnP (RHD99_19200).
* L-Asparagine <=> L-Aspartate. ATP + L-Aspartate + Ammonia <=> AMP + Diphosphate + L-Asparagine (R00483, EC 6.3.1.1). Catalysed by aspartate--ammonia ligase: asnA (RHD99_23775).
* L-Asparagine <=> L-Aspartate. L-Asparagine + H2O <=> L-Aspartate + Ammonia (R00485, EC 3.5.1.1). Catalysed by L-asparaginase / beta-aspartyl-peptidase: iaaA (RHD99_07560).
* Sulfate <=> Adenylyl sulfate. ATP + Sulfate <=> Diphosphate + Adenylyl sulfate (R00529, EC 2.7.7.4). Catalysed by sulfate adenylyltransferase subunit 1: cysN (RHD99_04485); sulfate adenylyltransferase subunit 2: cysD (RHD99_04480).
* L-Asparagine <=> L-Aspartate. ATP + L-Aspartate + L-Glutamine + H2O <=> AMP + Diphosphate + L-Asparagine + L-Glutamate (R00578, EC 6.3.5.4). Catalysed by asparagine synthase (glutamine-hydrolysing): asnB (RHD99_17620).
* N-Acetylornithine <=> L-Ornithine. N-Acetylornithine + H2O <=> Acetate + L-Ornithine (R00669, EC 3.5.1.16). Catalysed by acetylornithine deacetylase: argE (RHD99_23175).
* Ethanol <=> Acetaldehyde. Ethanol + NAD+ <=> Acetaldehyde + NADH + H+ (R00754, EC 1.1.1.1). Catalysed by S-(hydroxymethyl)glutathione dehydrogenase / alcohol dehydrogenase: RHD99_11390; acetaldehyde dehydrogenase / alcohol dehydrogenase: adhE (RHD99_13020); alcohol dehydrogenase, propanol-preferring: adhP (RHD99_04365).
* 5-Phosphoribosylamine <=> 5-Phospho-alpha-D-ribose 1-diphosphate. 5-Phosphoribosylamine + Diphosphate + L-Glutamate <=> L-Glutamine + 5-Phospho-alpha-D-ribose 1-diphosphate + H2O (R01072, EC 2.4.2.14). Catalysed by amidophosphoribosyltransferase: purF (RHD99_06780).
* alpha-D-Glucose <=> beta-D-Glucose (R01602, EC 5.1.3.3). Catalysed by aldose 1-epimerase: galM (RHD99_07175).
* beta-D-Glucose <=> beta-D-Glucose 6-phosphate. ATP + beta-D-Glucose <=> ADP + beta-D-Glucose 6-phosphate (R01600, EC 2.7.1.2). Catalysed by glucokinase: glk.
* Apo-[acyl-carrier protein] <=> Acyl-carrier protein. CoA + Apo-[acyl-carrier protein] <=> Adenosine 3',5'-bisphosphate + Acyl-carrier protein (R01625, EC 2.7.8.7). Catalysed by holo-[acyl-carrier protein] synthase: acpS (RHD99_05620); enterobactin synthetase component D / holo-[acyl-carrier protein] synthase: entD.
* alpha-D-Glucose <=> alpha-D-Glucose 6-phosphate. ATP + alpha-D-Glucose <=> ADP + alpha-D-Glucose 6-phosphate (R01786, EC 2.7.1.2). Catalysed by glucokinase: glk.
* (S)-3-Hydroxybutanoyl-CoA <=> Acetoacetyl-CoA. (S)-3-Hydroxybutanoyl-CoA + NAD+ <=> Acetoacetyl-CoA + NADH + H+ (R01975, EC 1.1.1.35). Catalysed by 3-hydroxyacyl-CoA dehydrogenase / enoyl-CoA hydratase / 3-hydroxybutyryl-CoA epimerase: fadJ (RHD99_06675); 3-hydroxyacyl-CoA dehydrogenase / enoyl-CoA hydratase / 3-hydroxybutyryl-CoA epimerase / enoyl-CoA isomerase: fadB (RHD99_22680).
* Prunasin <=> Mandelonitrile. Prunasin + H2O <=> Mandelonitrile + D-Glucose (R02558, EC 3.2.1.21). Catalysed by beta-glucosidase: bglX.
* Prunasin <=> Amygdalin. Prunasin + D-Glucose <=> Amygdalin + H2O (R02985, EC 3.2.1.21). Catalysed by beta-glucosidase: bglX.
* (S)-3-Hydroxybutanoyl-CoA <=> Crotonoyl-CoA. (S)-3-Hydroxybutanoyl-CoA <=> Crotonoyl-CoA + H2O (R03026, EC 4.2.1.17). Catalysed by enoyl-CoA hydratase: paaF (RHD99_11670); 3-hydroxyacyl-CoA dehydrogenase / enoyl-CoA hydratase / 3-hydroxybutyryl-CoA epimerase: fadJ; 3-hydroxyacyl-CoA dehydrogenase / enoyl-CoA hydratase / 3-hydroxybutyryl-CoA epimerase / enoyl-CoA isomerase: fadB.
* 5-Phosphoribosylamine <=> 5'-Phosphoribosylglycinamide. ATP + 5-Phosphoribosylamine + Glycine <=> ADP + Orthophosphate + 5'-Phosphoribosylglycinamide (R04144, EC 6.3.4.13). Catalysed by phosphoribosylamine---glycine ligase: purD (RHD99_22455).
* 5'-Phosphoribosylglycinamide <=> 5'-Phosphoribosyl-N-formylglycinamide. 10-Formyltetrahydrofolate + 5'-Phosphoribosylglycinamide <=> Tetrahydrofolate + 5'-Phosphoribosyl-N-formylglycinamide (R04325, EC 2.1.2.2). Catalysed by phosphoribosylglycinamide formyltransferase 1: purN (RHD99_05940).
* 5'-Phosphoribosyl-N-formylglycinamide <=> 2-(Formamido)-N1-(5'-phosphoribosyl)acetamidine. ATP + 5'-Phosphoribosyl-N-formylglycinamide + L-Glutamine + H2O <=> ADP + Orthophosphate + 2-(Formamido)-N1-(5'-phosphoribosyl)acetamidine + L-Glutamate (R04463, EC 6.3.5.3). Catalysed by phosphoribosylformylglycinamidine synthase: purL (RHD99_05655).
* 2-(Formamido)-N1-(5'-phosphoribosyl)acetamidine <=> Aminoimidazole ribotide. ATP + 2-(Formamido)-N1-(5'-phosphoribosyl)acetamidine <=> ADP + Orthophosphate + Aminoimidazole ribotide (R04208, EC 6.3.3.1). Catalysed by phosphoribosylformylglycinamidine cyclo-ligase: purM (RHD99_05945).
* Aminoimidazole ribotide <=> 5-Carboxyamino-1-(5-phospho-D-ribosyl)imidazole. ATP + Aminoimidazole ribotide + HCO3- <=> ADP + Orthophosphate + 5-Carboxyamino-1-(5-phospho-D-ribosyl)imidazole (R07404, EC 6.3.4.18). Catalysed by 5-(carboxyamino)imidazole ribonucleotide synthase: purK (RHD99_18535).
* 5-Carboxyamino-1-(5-phospho-D-ribosyl)imidazole <=> 1-(5-Phospho-D-ribosyl)-5-amino-4-imidazolecarboxylate (R07405, EC 5.4.99.18). Catalysed by 5-(carboxyamino)imidazole ribonucleotide mutase: purE (RHD99_18530).
* 1-(5'-Phosphoribosyl)-5-amino-4-(N-succinocarboxamide)-imidazole <=> 1-(5'-Phosphoribosyl)-5-amino-4-imidazolecarboxamide. 1-(5'-Phosphoribosyl)-5-amino-4-(N-succinocarboxamide)-imidazole <=> Fumarate + 1-(5'-Phosphoribosyl)-5-amino-4-imidazolecarboxamide (R04559, EC 4.3.2.2). Catalysed by adenylosuccinate lyase: RHD99_00435.
* 1-(5'-Phosphoribosyl)-5-amino-4-imidazolecarboxamide <=> 1-(5'-Phosphoribosyl)-5-formamido-4-imidazolecarboxamide. 10-Formyltetrahydrofolate + 1-(5'-Phosphoribosyl)-5-amino-4-imidazolecarboxamide <=> Tetrahydrofolate + 1-(5'-Phosphoribosyl)-5-formamido-4-imidazolecarboxamide (R04560, EC 2.1.2.3). Catalysed by phosphoribosylaminoimidazolecarboxamide formyltransferase / IMP cyclohydrolase: purH.
* 5'-Phosphoribosylglycinamide <=> 5'-Phosphoribosyl-N-formylglycinamide. Formate + ATP + 5'-Phosphoribosylglycinamide <=> ADP + Orthophosphate + 5'-Phosphoribosyl-N-formylglycinamide (R06974, EC 6.3.1.21). Catalysed by phosphoribosylglycinamide formyltransferase 2: purT (RHD99_09915).
* (2S,3S)-3-Hydroxy-2-methylbutanoyl-CoA <=> 2-Methylacetoacetyl-CoA. (2S,3S)-3-Hydroxy-2-methylbutanoyl-CoA + NAD+ <=> 2-Methylacetoacetyl-CoA + NADH + H+ (R04203, EC 1.1.1.35). Catalysed by 3-hydroxyacyl-CoA dehydrogenase / enoyl-CoA hydratase / 3-hydroxybutyryl-CoA epimerase: fadJ; 3-hydroxyacyl-CoA dehydrogenase / enoyl-CoA hydratase / 3-hydroxybutyryl-CoA epimerase / enoyl-CoA isomerase: fadB.
* (2S,3S)-3-Hydroxy-2-methylbutanoyl-CoA <=> 2-Methylbut-2-enoyl-CoA. (2S,3S)-3-Hydroxy-2-methylbutanoyl-CoA <=> 2-Methylbut-2-enoyl-CoA + H2O (R04204, EC 4.2.1.17). Catalysed by enoyl-CoA hydratase: paaF; 3-hydroxyacyl-CoA dehydrogenase / enoyl-CoA hydratase / 3-hydroxybutyryl-CoA epimerase: fadJ; 3-hydroxyacyl-CoA dehydrogenase / enoyl-CoA hydratase / 3-hydroxybutyryl-CoA epimerase / enoyl-CoA isomerase: fadB.
* 2-Octaprenyl-6-methoxy-1,4-benzoquinone <=> 2-Octaprenyl-3-methyl-6-methoxy-1,4-benzoquinone. 2-Octaprenyl-6-methoxy-1,4-benzoquinone + S-Adenosyl-L-methionine <=> 2-Octaprenyl-3-methyl-6-methoxy-1,4-benzoquinone + S-Adenosyl-L-homocysteine (R04990). Catalysed by demethylmenaquinone methyltransferase / 2-methoxy-6-polyprenyl-1,4-benzoquinol methylase: ubiE.
* 2-Octaprenyl-3-methyl-5-hydroxy-6-methoxy-1,4-benzoquinone <=> Ubiquinone-8. 2-Octaprenyl-3-methyl-5-hydroxy-6-methoxy-1,4-benzoquinone + S-Adenosyl-L-methionine <=> Ubiquinone-8 + S-Adenosyl-L-homocysteine (R05614, EC 2.1.1.64). Catalysed by 2-polyprenyl-6-hydroxyphenyl methylase / 3-demethylubiquinone-9 3-methyltransferase: ubiG.
* Very-long-chain acyl-CoA <=> Very-long-chain alpha-carboxyacyl-CoA. ATP + Very-long-chain acyl-CoA + HCO3- <=> ADP + Orthophosphate + Very-long-chain alpha-carboxyacyl-CoA (R13256, EC 6.4.1.-). Catalysed by acetyl-CoA/propionyl-CoA/long-chain acyl-CoA carboxylase, biotin carboxylase, biotin carboxyl carrier protein: RHD99_04765.
* UDP-glucose <=> D-Glucose 1-phosphate. UTP + D-Glucose 1-phosphate <=> Diphosphate + UDP-glucose (R00289, EC 2.7.7.9). Catalysed by UTP--glucose-1-phosphate uridylyltransferase: galF (RHD99_08050), galU (RHD99_13045).
* Sucrose <=> D-Fructose. Sucrose + H2O <=> D-Fructose + D-Glucose (R00801, EC 3.2.1.20). Catalysed by alpha-glucosidase: malZ (RHD99_19145).
* UDP-glucose <=> alpha,alpha'-Trehalose 6-phosphate. UDP-glucose + alpha-D-Glucose 6-phosphate <=> UDP + alpha,alpha'-Trehalose 6-phosphate (R02737, EC 2.4.1.15). Catalysed by trehalose 6-phosphate synthase: otsA (RHD99_09565).
* alpha,alpha'-Trehalose 6-phosphate <=> alpha,alpha-Trehalose. alpha,alpha'-Trehalose 6-phosphate + H2O <=> alpha,alpha-Trehalose + Orthophosphate (R02778, EC 3.1.3.12). Catalysed by trehalose 6-phosphate phosphatase: otsB (RHD99_09560).
* Enzyme N6-(dihydrolipoyl)lysine + NAD+ <=> Enzyme N6-(lipoyl)lysine + NADH + H+ (R07618, EC 1.8.1.4). Catalysed by dihydrolipoyl dehydrogenase: lpdA.

[Other genes on the map]
* glpE (RHD99_01435): thiosulfate sulfurtransferase [K02439; EC 2.8.1.1]
* plsX (RHD99_15315): phosphate acyltransferase [K03621; EC 2.3.1.274]

This pathway is Biosynthesis of secondary metabolites - Buttiauxella selenatireducens.
KEGG pathway bsel01110

[Modules complete in this genome]
* Valine/isoleucine biosynthesis, pyruvate => valine / 2-oxobutanoate => isoleucine (M00019)
* Cysteine biosynthesis, serine => cysteine (M00021)
* Shikimate pathway, phosphoenolpyruvate + erythrose-4P => chorismate (M00022)
* Tryptophan biosynthesis, chorismate => tryptophan (M00023)
* Phenylalanine biosynthesis, chorismate => phenylpyruvate => phenylalanine (M00024)
* Riboflavin biosynthesis, plants and bacteria, GTP => riboflavin/FMN/FAD (M00125)
* Histidine biosynthesis, PRPP => histidine (M00026)
* Glyoxylate cycle (M00012)
* Menaquinone biosynthesis, chorismate (+ polyprenyl-PP) => menaquinol (M00116)
* Ubiquinone biosynthesis, prokaryotes, chorismate (+ polyprenyl-PP) => ubiquinol (M00117)
* Pantothenate biosynthesis, valine/L-aspartate => pantothenate (M00119)
* Threonine biosynthesis, aspartate => homoserine => threonine (M00018)
* Heme biosynthesis, plants and bacteria, glutamate => heme (M00121)
* Leucine biosynthesis, 2-oxoisovalerate => 2-oxoisocaproate (M00432)
* Siroheme biosynthesis, glutamyl-tRNA => siroheme (M00846)
* dTDP-L-Rha biosynthesis, Glc-1P => dTDP-L-Rha (M00793)
